One subsystem of 1262897.0 (lanl/friendlyNets), a genome-scale metabolic model of Faecalibacterium sp. CAG:74: 12 reactions and 11 genes.
The model file names no subsystems; reactions are grouped by the subsystem or pathway that their identifiers have in BiGG, VMH, KEGG or MetaCyc, so a group may be only a fragment of its pathway.

1. CDPglucose 4,6-hydro-lyase, EC 4.2.1.45
   CDP-glucose -> CDP-4-dehydro-6-deoxy-D-glucose + H2O  (cytosol)
   Genes: CDE49937.1

2. N-Acetyl-D-glucosamine-6-phosphate amidohydrolase, EC 3.5.1.25
   N-Acetyl-D-glucosamine 6-phosphate + H2O <-> Acetate + D-Glucosamine phosphate  (cytosol)
   Genes: CDE50360.1

3. D-glucosamine-6-phosphate aminohydrolase (ketol isomerizing), EC 3.5.99.6
   H2O + D-Glucosamine phosphate -> NH3 + D-fructose-6-phosphate  (cytosol)
   Genes: CDE49505.1

4. D-Glucosamine 1-phosphate 1,6-phosphomutase, EC 5.4.2.10
   D-Glucosamine1-phosphate <-> D-Glucosamine phosphate  (cytosol)
   Genes: CDE47871.1

5. UDP-N-acetylmuramate:NADP+ oxidoreductase, EC 1.1.1.158, 1.3.1.98
   NADP + UDP-MurNAc <-> UDP-N-acetylglucosamine enolpyruvate + NADPH + H+  (cytosol)
   Genes: CDE46505.1

6. Acetyl-CoA:D-glucosamine-1-phosphate N-acetyltransferase, EC 2.3.1.157
   D-Glucosamine1-phosphate + Acetyl-CoA -> N-Acetyl-D-glucosamine1-phosphate + CoA + H+  (cytosol)
   Genes: CDE50222.1

7. UTP:N-acetyl-alpha-D-glucosamine-1-phosphate uridylyltransferase, EC 2.7.7.23
   UTP + N-Acetyl-D-glucosamine1-phosphate -> PPi + UDP-N-acetylglucosamine  (cytosol)
   Genes: CDE50222.1

8. UDP-N-acetyl-D-glucosamine 2-epimerase, EC 3.2.1.183, 5.1.3.14
   H2O + UDP-N-acetylglucosamine -> N-Acetyl-D-mannosamine + UDP  (cytosol)
   Genes: CDE46940.1

9. N-acetyl-D-glucosamine 2-epimerase, EC 2.7.1.59, 5.1.3.8
   N-Acetyl-D-glucosamine <-> N-Acetyl-D-mannosamine  (cytosol)
   Genes: CDE48799.1

10. UDP-N-acetyl-D-glucosamine 2-epimerase, EC 5.1.3.14
   UDP-N-acetylglucosamine <-> UDP-N-acetyl-D-mannosamine  (cytosol)
   Genes: CDE46940.1

11. Phosphoenolpyruvate:UDP-N-acetyl-D-glucosamine 1-carboxyvinyl-transferase, EC 2.5.1.7
   UDP-N-acetylglucosamine + Phosphoenolpyruvate -> Phosphate + UDP-N-acetylglucosamine enolpyruvate  (cytosol)
   Genes: CDE47972.1 or CDE50412.1 or CDE48742.1

12. UDP-N-acetyl-D-glucosamine 4-epimerase, EC 5.1.3.2, 5.1.3.7
   UDP-N-acetylglucosamine -> UDP-N-acetyl-D-galactosamine  (cytosol)

Subsystem: Amino sugar and nucleotide sugar metabolism